AGORA2 Staphylococcus aureus M0171: Unassigned
Organism: Staphylococcus aureus M0171
5 reactions and 4 genes.

- ATP + H+ + Propionate => Propinol adenylate + Diphosphate in the cytosol. Propanoate:CoA ligase (AMP-forming) irreversible, encoded by B953_RS15660.
- Propinol adenylate + CoA <=> AMP + H+ + Propanoyl-CoA in the cytosol. Propinol Adenylate:Coa Ligase (AMP-Forming) Ec:6.2.1.17 Ec:6.2.1.1, encoded by B953_RS15660.
- ATP + D-glycerate => 3-Phospho-D-glycerate + ADP + H+ in the cytosol. ATP:(R)-Glycerate 3-Phosphotransferase Ec:2.7.1.31, encoded by B953_RS10610 or B953_RS05620.
- Isocitrate + NADP+ <=> oxalatosuccinate(3-) + H+ + NADPH in the cytosol. Isocitrate:NADP+ Oxidoreductase (Decarboxylating) Ec:1.1.1.42, encoded by B953_RS15470.
- oxalatosuccinate(3-) + H+ => 2-Oxoglutarate + CO2 in the cytosol. Oxalosuccinate:NADP+ Oxidoreductase (Decarboxylating) Ec:1.1.1.42, encoded by B953_RS15470.